Path2Models BMID000000142540: Retinol metabolism
Organism: Mycobacterium tuberculosis str. Beijing/NITR203
2 reactions and 3 genes.
The model assigns no subsystems; reactions are grouped by the KEGG pathway of their KEGG reaction, so a group may be only a fragment of its pathway. Arrows are two-way because the pipeline did not curate directions.

1. retinol:NAD+ oxidoreductase, EC 1.1.1.1, 1.1.1.105
   H(+) + NADH(2-) + retinal <-> all-trans-retinol + NAD(+)  (intracellular)
   Genes: J112_04095 or J112_09925 or J112_16535

2. retinol: NADP+ oxidoreductase, EC 1.1.1.-, 1.1.1.105, 1.1.1.300
   H(+) + retinal + NADPH <-> all-trans-retinol + NADP(+)  (intracellular)
   Genes: J112_04095 or J112_09925 or J112_16535

Genes: J112_04095, J112_09925, J112_16535